chanoclavine I aldehyde biosynthesis in an organism or community that the file does not name
Subsystem of metacyc_16_0_correct_with_REVERSE (sthiele/pyasp), a genome-scale metabolic model of an organism or community that the file does not name. It holds 3 reactions.
The model file names no subsystems; reactions are grouped by the subsystem or pathway that their identifiers have in BiGG, VMH, KEGG or MetaCyc, so a group may be only a fragment of its pathway.

1. Dimethylallyl-diphosphate:L-tryptophan dimethylallyltransferase
   dimethylallyl diphosphate: C5H9O7P2 + L-tryptophan: C11H12N2O2 => 4-(3-methylbut-2-enyl)-L-tryptophan: C16H20N2O2 + diphosphate: HO7P2  (CCO-CYTOSOL)

2. RXN-11386
   H+: H + 4-(3-methylbut-2-enyl)-L-tryptophan: C16H20N2O2 + S-adenosyl-L-methionine: C15H23N6O5S => 4-DMA L-abrine: C17H24N2O2 + S-adenosyl-L-homocysteine: C14H20N6O5S  (CCO-CYTOSOL)

3. RXN-11389
   4-DMA L-abrine: C17H24N2O2 => chanoclavine 1: C16H21N2O  (CCO-CYTOSOL)